Fatty Acid Degradation in Aliivibrio salmonicida
Subsystem of Aliivibrio_salmonicida_A_NWS_MAG_00012__testmultiplegenomes.RAST.fbamodel (TheMEMOLab/SalmonMicrobialGenomeAtlas_SMGA), a genome-scale metabolic model of Aliivibrio salmonicida. It holds 9 reactions and 5 genes.
The model file names no subsystems; reactions are grouped by the subsystem or pathway that their identifiers have in BiGG, VMH, KEGG or MetaCyc, so a group may be only a fragment of its pathway.

- 2 Acetyl-CoA → CoA + Acetoacetyl-CoA in the cytosol_0. Acetyl-CoA:acetyl-CoA C-acetyltransferase (EC 2.3.1.9), encoded by Aliivibrio_salmonicida_A_NWS_MAG_00012__testmultiplegenomes.RAST.CDS.21 or Aliivibrio_salmonicida_A_NWS_MAG_00012__testmultiplegenomes.RAST.CDS.578.
- NAD + (S)-3-Hydroxybutyryl-CoA ⇌ NADH + H+ + Acetoacetyl-CoA in the cytosol_0. (S)-3-Hydroxybutanoyl-CoA:NAD+ oxidoreductase (EC 1.1.1.211, 1.1.1.35), encoded by (Aliivibrio_salmonicida_A_NWS_MAG_00012__testmultiplegenomes.RAST.CDS.577 or Aliivibrio_salmonicida_A_NWS_MAG_00012__testmultiplegenomes.RAST.CDS.22) or (Aliivibrio_salmonicida_A_NWS_MAG_00012__testmultiplegenomes.RAST.CDS.22 or Aliivibrio_salmonicida_A_NWS_MAG_00012__testmultiplegenomes.RAST.CDS.577).
- (S)-3-Hydroxybutyryl-CoA → H2O + Crotonyl-CoA in the cytosol_0. (S)-3-Hydroxybutanoyl-CoA hydro-lyase (EC 4.2.1.-, 4.2.1.17, 4.2.1.55), encoded by Aliivibrio_salmonicida_A_NWS_MAG_00012__testmultiplegenomes.RAST.CDS.22 or Aliivibrio_salmonicida_A_NWS_MAG_00012__testmultiplegenomes.RAST.CDS.577.
- FAD + H+ + Octanoyl-CoA ⇌ FADH2 + (2E)-Octenoyl-CoA in the cytosol_0. Octanoyl-CoA:oxygen 2-oxidoreductase (EC 1.3.3.6, 1.3.99.-, 1.3.99.13), encoded by Aliivibrio_salmonicida_A_NWS_MAG_00012__testmultiplegenomes.RAST.CDS.296.
- FAD + H+ + Decanoyl-CoA ⇌ FADH2 + (2E)-Decenoyl-CoA in the cytosol_0. Decanoyl-CoA:(acceptor) 2,3-oxidoreductase (EC 1.3.3.6, 1.3.99.-, 1.3.99.13), encoded by Aliivibrio_salmonicida_A_NWS_MAG_00012__testmultiplegenomes.RAST.CDS.296.
- FAD + H+ + Myristoyl-CoA ⇌ FADH2 + (2E)-Tetradecenoyl-CoA in the cytosol_0. Tetradecanoyl-CoA:(acceptor) 2,3-oxidoreductase (EC 1.3.3.6, 1.3.99.-, 1.3.99.13), encoded by Aliivibrio_salmonicida_A_NWS_MAG_00012__testmultiplegenomes.RAST.CDS.296.
- (S)-3-Hydroxybutyryl-CoA ⇌ (R)-3-Hydroxybutanoyl-CoA in the cytosol_0. (S)-3-Hydroxybutanoyl-CoA 3-epimerase (EC 5.1.2.3), encoded by Aliivibrio_salmonicida_A_NWS_MAG_00012__testmultiplegenomes.RAST.CDS.577 or Aliivibrio_salmonicida_A_NWS_MAG_00012__testmultiplegenomes.RAST.CDS.22.
- FAD + H+ + Palmitoyl-CoA ⇌ FADH2 + (2E)-Hexadecenoyl-CoA in the cytosol_0. Palmitoyl-CoA:oxygen 2-oxidoreductase (EC 1.3.3.6, 1.3.8.9, 1.3.99.-), encoded by Aliivibrio_salmonicida_A_NWS_MAG_00012__testmultiplegenomes.RAST.CDS.296.
- FAD + H+ + Hexanoyl-CoA ⇌ FADH2 + (2E)-Hexenoyl-CoA in the cytosol_0. Hexanoyl-CoA:(acceptor) 2,3-oxidoreductase (EC 1.3.3.6, 1.3.8.1, 1.3.99.-), encoded by Aliivibrio_salmonicida_A_NWS_MAG_00012__testmultiplegenomes.RAST.CDS.296.

Genes: Aliivibrio_salmonicida_A_NWS_MAG_00012__testmultiplegenomes.RAST.CDS.21, Aliivibrio_salmonicida_A_NWS_MAG_00012__testmultiplegenomes.RAST.CDS.578, Aliivibrio_salmonicida_A_NWS_MAG_00012__testmultiplegenomes.RAST.CDS.22, Aliivibrio_salmonicida_A_NWS_MAG_00012__testmultiplegenomes.RAST.CDS.577, Aliivibrio_salmonicida_A_NWS_MAG_00012__testmultiplegenomes.RAST.CDS.296